Quorum sensing - Salmonella enterica subsp. enterica serovar Enteritidis P125109
KEGG pathway set02024
Organism: Salmonella enterica subsp. enterica serovar Enteritidis P125109 (Prokaryotes > Bacteria > Enterobacteria > Salmonella)
Projected from a reference pathway through KEGG orthologs, so not all of it need apply to this organism.
Class: Cellular Processes > Cellular community - prokaryotes

Interactions and regulation (reference wiring, genes placed by orthology):
  Key: -> activation, -| inhibition, => induced expression, =| repressed expression, --- binding, -+- dissociation, ..> indirect effect, -/- lost interaction, ... state change.
  ygiY -> ygiX; kdpE; yfhA (phosphorylation)
  ygiX => flhD; flhC
  yfhK -> yfhA (phosphorylation)
  luxS is linked to R-THMF (relation type not given)
  R-THMF is linked to ydeW (relation type not given)
  ydeW =| ego; yneA; ydeY; ydeZ; yneB; yneC; ydeV; ydeW
  sdiA => SEN2341 [gadC]
  yciR ..> SEN2609 [bapA]
  crp => zur

Genes:
  luxS (SEN2662): autoinducer-2 production protein LuxS [K07173; EC 4.4.1.21]
  hfq (SEN4128): host factor-I protein(HF-I) [K03666]
  trpE (SEN1311): anthranilate synthase component I [K01657; EC 4.1.3.27]
  aroH (SEN1697): 3-deoxy-D-arabinoheptulosonate 7-phosphate synthase [K01626; EC 2.5.1.54]
  aroF (SEN2591): phospho-2-dehydro-3-deoxyheptonate aldolase, tyr-sensitive [K01626; EC 2.5.1.54]
  aroG (SEN0705): phospho-2-dehydro-3-deoxyheptonate aldolase (DAHP synthetase) phenylalanine repressible [K01626; EC 2.5.1.54]
  ygiY (SEN3021): probable two-component system sensor histidine kinase [K07645; EC 2.7.13.3]
  ygiX (SEN3020): probable two-component system response regulator. [K07666]
  yfhK (SEN2544): putative sensor kinase protein [K07711; EC 2.7.13.3]
  yfhA (SEN2542): putative transcriptional regulator [K07715]
  flhD (SEN1078): flagellar transcriptional activator FlhD [K02403]
  flhC (SEN1079): flagellar transcriptional activator [K02402]
  kdpE (SEN0666): KDP operon transcriptional regulatory protein [K07667]
  sdiA (SEN1057): cell-division regulatory protein [K07782]
  SEN2341: putative amino acid transporter [K20265]
  yneA (SEN3867): putative ABC transport protein, solute-binding component [K10555]
  ydeY (SEN3865): putative ABC transporter permease protein [K10556]
  ydeZ (SEN3866): putative ABC transporter, membrane component [K10557]
  ego (SEN3864): putative ABC transporter ATP-binding protein [K10558]
  ydeV (SEN3862): putative sugar kinase [K11216; EC 2.7.1.189]
  ydeW (SEN3863): putative regulatory protein [K11531]
  yneB (SEN3868): putative aldolase [K08321; EC 2.3.1.245]
  yneC (SEN3869): conserved hypothetical protein [K11530; EC 5.3.1.32]
  livK (SEN3387): leucine-specific binding protein [K01999]
  livJ (SEN3390): leu/ile/val/thr-binding protein [K01999]
  livH (SEN3386): high-affinity branched-chain amino acid transport system permease protein [K01997]
  livM (SEN3385): high-affinity branched-chain amino acid transport system permease protein [K01998]
  livG (SEN3384): high-affinity branched-chain amino acid transport ATP-binding protein [K01995]
  livF (SEN3383): high-affinity branched-chain amino acid transport ATP-binding protein [K01996]
  rcsA (SEN1027): colanic acid capsullar biosynthesis activation protein A [K07781]
  yciR (SEN1329): conserved hypothetical protein [K14051; EC 3.1.4.52]
  SEN2609: large repetitive protein [K20276]
  fadD (SEN1219): long-chain-fatty-acid--CoA ligase [K01897; EC 6.2.1.3]
  crp (SEN3293): cyclic AMP receptor protein,catabolite gene activator [K10914]
  zur (SEN4010): zinc uptake regulation protein [K09823]
  ribA (SEN1322): GTP cyclohydrolase II [K01497; EC 3.5.4.25]
  ribD (SEN0398): riboflavin biosynthesis protein RibD [K11752; EC 3.5.4.26, 1.1.1.193]
  SEN3372: putative membrane protein [K09936]
  ydcZ (SEN1464): putative membrane protein [K09936]
  SEN0333: putative outer membrane efflux lipoprotein [K18139]
  oppA (SEN1289): periplasmic oligopeptide-binding protein precursor (OppA) [K15580]
  mppA (SEN1354): periplasmic murein peptide-binding protein MppA [K15580]
  oppB (SEN1290): oligopeptide transport system permease protein (OppB) [K15581]
  oppC (SEN1291): oligopeptide transport system permease protein (OppC) [K15582]
  oppD (SEN1292): oligopeptide transport ATP-binding protein (OppD) [K15583]
  oppF (SEN1293): oligopeptide transport ATP-binding protein (OppF) [K10823]
  SEN1796: putative substrate-binding transport protein [K02035]
  SEN1795: putative inner membrane transport protein [K02033]
  SEN1794: putative inner membrane transport protein [K02034]
  SEN1793: putative ABC transport ATP-binding protein [K02031]
  SEN1792: putative ABC transport ATP-binding subunit [K02032]
  yidC (SEN3659): putative membrane protein [K03217]
  secE (SEN3931): preprotein translocase SecE subunit [K03073]
  secG (SEN3126): protein-export membrane protein [K03075]
  secY (SEN3248): preprotein translocase subunit [K03076]
  yajC (SEN0389): putative membrane protein [K03210]
  secA (SEN0137): preprotein translocase SecA subunit [K03070; EC 7.4.2.8]
  ftsY (SEN3394): cell division protein [K03110]
  secB (SEN3523): protein-export protein SecB [K03071]
  ffh (SEN2598): signal recognition particle protein [K03106; EC 3.6.5.4]
